docosahexaenoate biosynthesis III (6-desaturase, mammals) in an organism or community that the file does not name
Subsystem of agita_genomic (mishakula-group/Dechloromonas_agitata_GSM), a genome-scale metabolic model of an organism or community that the file does not name. It holds 45 reactions and 3 genes.

1. 3-Hydroxypropionyl-CoA hydro-lyase (HPHL), EC 4.2.1.17
   3-Hydroxypropanoyl-CoA-c0 <-> H2O-c0 + Acrylyl-CoA-c0  (cytosol)
   Genes: NZ_KI912532_1_2270378_2272243

2. 3-Hydroxyisopentyl-CoA hydro-lyase (ECH_3hivcoa), EC 4.2.1.17
   3-Hydroxyisovaleryl-CoA-c0 <-> H2O-c0 + H+-c0 + Dimethylacryloyl-CoA-c0  (cytosol)
   Genes: NZ_KI912532_1_2270378_2272243

3. 3-methylcrotonyl-CoA:acetyl-CoA C-acyltransferase (rxn07884_c0), EC 2.3.1.16
   CoA-c0 + 5-Methyl-3-oxo-4-hexenoyl-CoA <-> H+-c0 + Acetyl-CoA-c0 + Dimethylacryloyl-CoA-c0  (cytosol)
   Genes: NZ_KI912532_1_2268105_2269373

4. acetyl-CoA:propanoyl-CoA 2-C-acetyltransferase (ACACT10m), EC 2.3.1.16
   Acetyl-CoA-c0 + Propionyl-CoA-c0 <-> CoA-c0 + 2-Methylacetoacetyl-CoA-c0  (cytosol)
   Genes: NZ_KI912532_1_2268105_2269373

5. Succinyl-CoA:acetyl-CoA C-acyltransferase (3OXCOAT), EC 2.3.1.16
   CoA-c0 + 3-Oxoadipyl-CoA-c0 -> Acetyl-CoA-c0 + Succinyl-CoA-c0  (cytosol)
   Genes: NZ_KI912532_1_2268105_2269373

6. butanoyl-CoA:acetyl-CoA C-butanoyltransferase (ACACT2), EC 2.3.1.16
   Acetyl-CoA-c0 + Butyryl-CoA-c0 <-> CoA-c0 + 3-Oxohexanoyl-CoA-c0  (cytosol)
   Genes: NZ_KI912532_1_2268105_2269373

7. Octanoyl-CoA:acetyl-CoA C-acyltransferase (ACACT4m), EC 2.3.1.16
   Acetyl-CoA-c0 + Octanoyl-CoA-c0 <-> CoA-c0 + 3-Oxodecanoyl-CoA-c0  (cytosol)
   Genes: NZ_KI912532_1_2268105_2269373

8. myristoyl-CoA:acetylCoA C-myristoyltransferase (ACACT7m), EC 2.3.1.16
   Acetyl-CoA-c0 + Myristoyl-CoA-c0 <-> CoA-c0 + 3-Oxopalmitoyl-CoA-c0  (cytosol)
   Genes: NZ_KI912532_1_2268105_2269373

9. Decanoyl-CoA:acetyl-CoA C-acyltransferase (ACACT5r_1), EC 2.3.1.16
   Acetyl-CoA-c0 + Decanoyl-CoA-c0 <-> CoA-c0 + 3-Oxododecanoyl-CoA-c0  (cytosol)
   Genes: NZ_KI912532_1_2268105_2269373

10. Hexanoyl-CoA:acetyl-CoA C-acyltransferase (rxn03248_c0), EC 2.3.1.16
   Acetyl-CoA-c0 + Hexanoyl-CoA <-> CoA-c0 + 3-Oxooctanoyl-CoA-c0  (cytosol)
   Genes: NZ_KI912532_1_2268105_2269373

11. rxn03796 (rxn03796_c0), EC 2.3.1.16
   CoA-c0 + Benzoyl acetyl-CoA <-> H+-c0 + Acetyl-CoA-c0 + Benzoyl-CoA-c0  (cytosol)
   Genes: NZ_KI912532_1_2268105_2269373

12. Acyl-CoA:acetyl-CoA C-acyltransferase (KATp), EC 2.3.1.16
   Acetyl-CoA-c0 + Acyl-CoA-c0 <-> CoA-c0 + 3-Oxoacyl-CoA-c0  (cytosol)
   Genes: NZ_KI912532_1_2268105_2269373

13. Lauroyl-CoA:acetyl-CoA C-acyltransferase (ACACT6m), EC 2.3.1.16
   Acetyl-CoA-c0 + Lauroyl-CoA-c0 <-> CoA-c0 + 3-Oxotetradecanoyl-CoA-c0  (cytosol)
   Genes: NZ_KI912532_1_2268105_2269373

14. rxn07681 (rxn07681_c0), EC 2.3.1.16
   Acetyl-CoA-c0 + OPC6-CoA <-> CoA-c0 + 3-Oxo-OPC8-CoA  (cytosol)
   Genes: NZ_KI912532_1_2268105_2269373

15. rxn07685 (rxn07685_c0), EC 2.3.1.16
   Acetyl-CoA-c0 + OPC4-CoA <-> CoA-c0 + 3-Oxo-OPC6-CoA  (cytosol)
   Genes: NZ_KI912532_1_2268105_2269373

16. rxn07689 (rxn07689_c0), EC 2.3.1.16
   Acetyl-CoA-c0 + (+)-7-Isojasmonic acid CoA <-> CoA-c0 + 3-Oxo-OPC4-CoA  (cytosol)
   Genes: NZ_KI912532_1_2268105_2269373

17. rxn07727 (rxn07727_c0), EC 2.3.1.16
   Acetyl-CoA-c0 + (4Z,7Z,10Z,13Z,16Z,19Z)-Docosahexaenoyl-CoA <-> CoA-c0 + (6Z,9Z,12Z,15Z,18Z,21Z)-3-Oxotetracosahexa-6,9,12,15,18,21-enoyl-CoA  (cytosol)
   Genes: NZ_KI912532_1_2268105_2269373

18. rxn07743 (rxn07743_c0), EC 2.3.1.16
   Acetyl-CoA-c0 + (4Z,7Z,10Z,13Z,16Z)-Docosapentaenoyl-CoA <-> CoA-c0 + (6Z,9Z,12Z,15Z,18Z)-3-Oxotetracosapenta-6,9,12,15,18-enoyl-CoA  (cytosol)
   Genes: NZ_KI912532_1_2268105_2269373

19. 7-methyl-3-oxo-6-octenoyl-CoA:acetyl-CoA C-acyltransferase (rxn07880_c0), EC 2.3.1.16
   CoA-c0 + 7-Methyl-3-oxo-6-octenoyl-CoA <-> Acetyl-CoA-c0 + 5-Methylhex-4-enoyl-CoA  (cytosol)
   Genes: NZ_KI912532_1_2268105_2269373

20. 3-ketoacyl-CoA thiolase (rxn08767_c0), EC 2.3.1.16
   CoA-c0 + 3-Oxostearoyl-CoA-c0 -> H+-c0 + Acetyl-CoA-c0 + Palmitoyl-CoA-c0  (cytosol)
   Genes: NZ_KI912532_1_2268105_2269373

21. (3S)-3-hydroxyacyl-CoA hydro-lyase (rxn04751_c0), EC 4.2.1.17
   H2O-c0 + 5-Carboxy-2-pentenoyl-CoA <-> H+-c0 + (3S)-3-Hydroxyadipyl-CoA-c0  (cytosol)
   Genes: NZ_KI912532_1_2270378_2272243

22. acyl-CoA oxidase (octadecanoyl-CoA), peroxisomal (rxn09475_c0), EC 1.3.3.6
   H+-c0 + O2-c0 + strcoa-c0 -> H2O2-c0 + (2E)-Octadecenoyl-CoA-c0  (cytosol)
   Genes: NZ_KI912532_1_343137_344297

23. 3-hydroxyacyl-CoA dehydratase (3-hydroxyoctadecanoyl-CoA) (rxn08413_c0), EC 4.2.1.17
   (S)-3-Hydroxyoctadecanoyl-CoA-c0 <-> H2O-c0 + (2E)-Octadecenoyl-CoA-c0  (cytosol)
   Genes: NZ_KI912532_1_2270378_2272243

24. (S)-3-Hydroxydodecanoyl-CoA hydro-lyase (ECOAH5), EC 4.2.1.17
   (S)-3-Hydroxydodecanoyl-CoA-c0 <-> H2O-c0 + (2E)-Dodecenoyl-CoA-c0  (cytosol)
   Genes: NZ_KI912532_1_2270378_2272243

25. (2S,3S)-3-Hydroxy-2-methylbutanoyl-CoA hydro-liase (ECOAH9ir), EC 4.2.1.17
   2-methyl-3-hydroxy-butyryl-CoA-c0 <-> H2O-c0 + Tiglyl-CoA-c0  (cytosol)
   Genes: NZ_KI912532_1_2270378_2272243

26. Enoyl-CoA-hydratase-1 (rxn13450_c0), EC 4.2.1.17
   H2O-c0 + H+-c0 + Tiglyl-CoA-c0 <-> 3-Hydroxy-2-methyl-butyryl-CoA  (cytosol)
   Genes: NZ_KI912532_1_2270378_2272243

27. (S)-3-Hydroxyisobutyryl-CoA hydro-lyase (rxn02949_c0), EC 4.2.1.17
   H2O-c0 + Methacrylyl-CoA-c0 <-> (S)-3-Hydroxyisobutyryl-CoA-c0  (cytosol)
   Genes: NZ_KI912532_1_2270378_2272243

28. (S)-3-Hydroxyhexadecanoyl-CoA hydro-lyase (ECOAH7), EC 4.2.1.17
   (S)-3-Hydroxyhexadecanoyl-CoA-c0 <-> H2O-c0 + (2E)-Hexadecenoyl-CoA-c0  (cytosol)
   Genes: NZ_KI912532_1_2270378_2272243

29. (S)-3-Hydroxytetradecanoyl-CoA hydro-lyase (ECOAH6), EC 4.2.1.17
   (S)-3-Hydroxytetradecanoyl-CoA-c0 <-> H2O-c0 + (2E)-Tetradecenoyl-CoA-c0  (cytosol)
   Genes: NZ_KI912532_1_2270378_2272243

30. (S)-Hydroxydecanoyl-CoA hydro-lyase (ECOAH4), EC 4.2.1.17
   (S)-Hydroxydecanoyl-CoA-c0 <-> H2O-c0 + (2E)-Decenoyl-CoA-c0  (cytosol)
   Genes: NZ_KI912532_1_2270378_2272243

31. (S)-Hydroxyoctanoyl-CoA hydro-lyase (ECOAH3), EC 4.2.1.17
   (S)-Hydroxyoctanoyl-CoA-c0 <-> H2O-c0 + (2E)-Octenoyl-CoA-c0  (cytosol)
   Genes: NZ_KI912532_1_2270378_2272243

32. (S)-Hydroxyhexanoyl-CoA hydro-lyase (ECOAH2), EC 4.2.1.17
   (S)-Hydroxyhexanoyl-CoA-c0 <-> H2O-c0 + (2E)-Hexenoyl-CoA-c0  (cytosol)
   Genes: NZ_KI912532_1_2270378_2272243

33. cis-2-Methyl-5-isopropylhexa-2,5-dienoyl-CoA hydro-lyase (rxn04274_c0), EC 4.2.1.17
   H2O-c0 + cis-2-Methyl-5-isopropylhexa-2,5-dienoyl-CoA <-> 3-Hydroxy-2,6-dimethyl-5-methylene-heptanoyl-CoA  (cytosol)
   Genes: NZ_KI912532_1_2270378_2272243

34. trans-2-Methyl-5-isopropylhexa-2,5-dienoyl-CoA hydro-lyase (rxn04275_c0), EC 4.2.1.17
   H2O-c0 + trans-2-Methyl-5-isopropylhexa-2,5-dienoyl-CoA <-> 3-Hydroxy-2,6-dimethyl-5-methylene-heptanoyl-CoA  (cytosol)
   Genes: NZ_KI912532_1_2270378_2272243

35. (3S)-3-Hydroxyacyl-CoA hydro-lyase (rxn06216_c0), EC 4.2.1.17
   (S)-3-Hydroxyacyl-CoA-c0 <-> H2O-c0 + trans-2-Enoyl-CoA  (cytosol)
   Genes: NZ_KI912532_1_2270378_2272243

36. (3R)-3-Hydroxyacyl-CoA hydro-lyase (rxn06347_c0), EC 4.2.1.17
   (R)-3-Hydroxyacyl-CoA <-> H2O-c0 + cis-2,3-Dehydroacyl-CoA  (cytosol)
   Genes: NZ_KI912532_1_2270378_2272243

37. rxn07679 (rxn07679_c0), EC 4.2.1.17
   3-Hydroxy-OPC8-CoA <-> H2O-c0 + trans-2-Enoyl-OPC8-CoA  (cytosol)
   Genes: NZ_KI912532_1_2270378_2272243

38. rxn07683 (rxn07683_c0), EC 4.2.1.17
   3-Hydroxy-OPC6-CoA <-> H2O-c0 + trans-2-Enoyl-OPC6-CoA  (cytosol)
   Genes: NZ_KI912532_1_2270378_2272243

39. rxn07687 (rxn07687_c0), EC 4.2.1.17
   3-Hydroxy-OPC4-CoA <-> H2O-c0 + trans-2-Enoyl-OPC4-CoA  (cytosol)
   Genes: NZ_KI912532_1_2270378_2272243

40. 3-hydroxy-5-methylhex-4-enoyl-CoA hydro-lyase (rxn07882_c0), EC 4.2.1.17
   H2O-c0 + (2E)-5-Methylhexa-2,4-dienoyl-CoA <-> 3-Hydroxy-5-methylhex-4-enoyl-CoA  (cytosol)
   Genes: NZ_KI912532_1_2270378_2272243

41. Enoyl-CoA hydratase (rxn11152_c0), EC 4.2.1.17
   H2O-c0 + H+-c0 + Methacrylyl-CoA-c0 <-> 3-Hydroxyisobutyryl-CoA  (cytosol)
   Genes: NZ_KI912532_1_2270378_2272243

42. acyl-CoA oxidase (hexadecanoyl-CoA), peroxisomal (rxn09476_c0), EC 1.3.3.6
   O2-c0 + Palmitoyl-CoA-c0 -> H2O2-c0 + (2E)-Hexadecenoyl-CoA-c0  (cytosol)
   Genes: NZ_KI912532_1_343137_344297

43. acyl-CoA oxidase (rxn09477_c0), EC 1.3.3.6
   O2-c0 + Myristoyl-CoA-c0 -> H2O2-c0 + (2E)-Tetradecenoyl-CoA-c0  (cytosol)
   Genes: NZ_KI912532_1_343137_344297

44. acyl-CoA oxidase (dodecanoyl-CoA), peroxisomal (rxn09478_c0), EC 1.3.3.6
   O2-c0 + Lauroyl-CoA-c0 -> H2O2-c0 + (2E)-Dodecenoyl-CoA-c0  (cytosol)
   Genes: NZ_KI912532_1_343137_344297

45. acyl-CoA oxidase (decanoyl-CoA), peroxisomal (rxn09479_c0), EC 1.3.3.6
   O2-c0 + Decanoyl-CoA-c0 -> H2O2-c0 + (2E)-Decenoyl-CoA-c0  (cytosol)
   Genes: NZ_KI912532_1_343137_344297